One subsystem of blankName (saracardoso/Metabolic_Models), a genome-scale metabolic model of Homo sapiens: 455 reactions and 65 genes (part 3 of 3).

reaction | equation | compartment | EC | gene rule | PMID
RE3122R | 3(S)-hydroxy-docosa-7,10,13,16,19-all-cis-pentaenoyl-CoA -> H2O + 2-trans-7,10,13,16,19-all-cis-docosahexaenoyl-CoA | endoplasmic reticulum | 1.2.1.48 | ELOVL1 | 10970790 Closed in the default model.
RE3119R | H+ + NADPH + 2-trans-7,10,13,16,19-all-cis-docosahexaenoyl-CoA -> (7Z,10Z,13Z,16Z,19Z)-docosapentaenoyl-CoA + NADP+ | endoplasmic reticulum | 1.14.11.18 | ELOVL1 | 10970790 Closed in the default model.
RE3147C | (4Z,7Z,10Z,13Z,16Z,19Z)-docosahexaenoyl-CoA + 3 H+ + NADPH <-> (7Z,10Z,13Z,16Z)-docosatetraenoyl-CoA + NADP+ | cytosol | - | - | 10970790
RE3148C | (7Z,10Z,13Z,16Z)-docosatetraenoyl-CoA + malonyl-CoA -> 3-oxo-tetracosa-9,12,15,18,21-all-cis-pentaenoyl-CoA + CO2 + CoA + H+ | cytosol | - | ELOVL5 or ELOVL4 or ELOVL6 or ELOVL2 | 10970790 Closed in the default model.
RE3147R | (4Z,7Z,10Z,13Z,16Z,19Z)-docosahexaenoyl-CoA + 3 H+ + NADPH -> (7Z,10Z,13Z,16Z)-docosatetraenoyl-CoA + NADP+ | endoplasmic reticulum | - | ELOVL1 | 10970790 Closed in the default model.
RE3161R | H+ + linoleoyl-CoA + malonyl-CoA -> CO2 + CoA + 3-oxoeicosa-cis,cis-11,14-dienoyl-CoA | endoplasmic reticulum | - | ELOVL5 or ELOVL1 or ELOVL6 or ELOVL2 | 10970790 Closed in the default model.
RE3162R | H+ + NADPH + 3-oxoeicosa-cis,cis-11,14-dienoyl-CoA -> NADP+ + (3S)-hydroxy-eicosa-cis,cis-11,14-dienoyl-CoA | endoplasmic reticulum | - | ELOVL1 | 10970790 Closed in the default model.
RE3163R | (3S)-hydroxy-eicosa-cis,cis-11,14-dienoyl-CoA -> H2O + trans,cis,cis-2,11,14-eicosatrienoyl-CoA | endoplasmic reticulum | - | ELOVL1 | 10970790 Closed in the default model.
RE3164R | H+ + NADPH + trans,cis,cis-2,11,14-eicosatrienoyl-CoA -> (11Z,14Z)-eicosadienoyl-CoA + NADP+ | endoplasmic reticulum | - | ELOVL1 | 10970790 Closed in the default model.
RE3165R | dihomo-gamma-linolenoyl-CoA + H+ + malonyl-CoA -> CO2 + CoA + 3-oxo-docosa-cis,cis,cis-10,13,16-trienoyl-CoA | endoplasmic reticulum | - | ELOVL5 or ELOVL1 or ELOVL6 or ELOVL2 | 10970790 Closed in the default model.
RE3166R | H+ + NADPH + 3-oxo-docosa-cis,cis,cis-10,13,16-trienoyl-CoA -> NADP+ + 3(S)-hydroxy-10,13,16-all-cis-docosatrienoyl-CoA | endoplasmic reticulum | 6.2.1.3 | ELOVL1 | 10970790 Closed in the default model.
RE3167R | 3(S)-hydroxy-10,13,16-all-cis-docosatrienoyl-CoA -> H2O + trans,cis,cis,cis-2,10,13,16-docosatetraenoyl-CoA | endoplasmic reticulum | 1.3.1.70 | ELOVL1 | 10970790 Closed in the default model.
RE3168R | H+ + NADPH + trans,cis,cis,cis-2,10,13,16-docosatetraenoyl-CoA -> 10,13,16-docosatrienoyl-CoA + NADP+ | endoplasmic reticulum | 2.3.1.16 | ELOVL1 | 10970790 Closed in the default model.
Transport of 2-Methylcrotonoyl Coenzyme A into Cytosol | tiglyl-CoA [mitochondria] <-> tiglyl-CoA [cytosol] | several | - | DBI | 20511713, 11859412, 16908521, 8001684
Transport of (R)-3-Hydroxybutanoyl Coenzyme A into Cytosol | (R)-3-hydroxybutanoyl-CoA [mitochondria] <-> (R)-3-hydroxybutanoyl-CoA [cytosol] | several | - | DBI | 20511713, 11859412, 16908521, 8001684
Transport of Decenoyl Carnitine into Extra Cellular Space | Decenoyl Carnitine [cytosol] -> Decenoyl Carnitine [extracellular] | several | - | - | 19720082 Closed in the default model.
Transport of Butyryl Carnitine into the Extra Cellular Space | O-butanoylcarnitine [cytosol] -> O-butanoylcarnitine [extracellular] | several | 1.1.1.62 | - | 19720082 Closed in the default model.
Transport of Octenoyl Carnitine into the Extra Cellular Space | Octenoyl Carnitine [cytosol] -> Octenoyl Carnitine [extracellular] | several | - | - | 12828998 Closed in the default model.
Transport of Octanoyl Carnitine into the Extra Cellular Space | L-octanoylcarnitine [cytosol] -> L-octanoylcarnitine [extracellular] | several | - | - | 19720082 Closed in the default model.
Transport of Decanoate (N-C10:0) into the E.R. by Diffusion | decanoic acid [cytosol] <-> decanoic acid [endoplasmic reticulum] | several | - | - | 20086080, 16829065, 19801636, 10446294
Fatty Acid Omega Oxidation (Mc10->W-Ohmc10), Endoplasmatic Reticulum | H+ + NADPH + O2 + decanoic acid -> H2O + NADP+ + W-Hydroxydecanoicacid | endoplasmic reticulum | - | CYP4F2 and CYP4F3 | -
Transport of W-Hydroxydecanoic Acid by Diffusion | W-Hydroxydecanoicacid [endoplasmic reticulum] <-> W-Hydroxydecanoicacid [cytosol] | several | - | - | 10331655, 11478366
Fatty Acid Omega Oxidation (W-Ohmc10->Dc10) | H2O + 2 NAD+ + W-Hydroxydecanoicacid -> 3 H+ + 2 NADH + Sebacicacid | cytosol | - | ALDH3A2 and ADH5 | -
Activation of Sebacic Acidd | ATP + CoA + Sebacicacid -> AMP + PPi + Sebacoyl Coenzyme A | cytosol | - | - | 16103133 Closed in the default model.
Transport of Dodecenoyl Carnitine into Extra Cellular Space | Dodecenoyl Carnitine [cytosol] -> Dodecenoyl Carnitine [extracellular] | several | - | - | 20026021 Closed in the default model.
Transport of Decadienoyl Carnitine into the Extra Cellular Space | Decadienoyl Carnitine [cytosol] -> Decadienoyl Carnitine [extracellular] | several | - | - | 21215187 Closed in the default model.
Absorption Or Uptake of 13-Docosenoic Acid into Cells | ATP [cytosol] + cis-erucic acid [extracellular] + CoA [cytosol] -> AMP [cytosol] + PPi [cytosol] + 13-Docosenoyl Coenzyme A [cytosol] | several | - | SLC27A5 or SLC27A6 or SLC27A1 or SLC27A2 or SLC27A3 or SLC27A4 | 16868315, 17901542, 16357361, 17495600 Closed in the default model.
Transport of Docosanoic Acid by Diffusion | behenic acid [cytosol] <-> behenic acid [endoplasmic reticulum] | several | - | - | 10331655, 11478365
Fatty Acid Omega Oxidation by Hydroxylases (C22->C22Dc), Endoplasmatic Reticulum | behenic acid + 2 H+ + 3 NADPH + 3 O2 -> 4 H2O + 3 NADP+ + Docosanedioicacid | endoplasmic reticulum | - | CYP4F2 and CYP4F3 | 15716582, 19783438 Closed in the default model.
Transport of Docosanedioic Acid by Diffusion | Docosanedioicacid [endoplasmic reticulum] -> Docosanedioicacid [cytosol] | several | - | - | 10331655, 11478366 Closed in the default model.
Excretion of Docosanedioic Acid | Docosanedioicacid [cytosol] <-> Docosanedioicacid [extracellular] | several | - | - | 15716582
Fatty Acid Omega Oxidation (C22->W-Ohc22), Endoplasmatic Reticulum | behenic acid + NADPH + O2 -> H2O + NADP+ + W-Hydroxydocosanoicacid | endoplasmic reticulum | - | CYP4F2 and CYP4F3 | 15716582, 19783438
Transport of W-Hydroxydocosanoic Acid by Diffusion | W-Hydroxydocosanoicacid [endoplasmic reticulum] <-> W-Hydroxydocosanoicacid [cytosol] | several | - | - | 10331655, 11478366
Fatty Acid Omega Oxidation (W-Ohc22->C22Dc) | H2O + 2 NAD+ + W-Hydroxydocosanoicacid -> 2 H+ + 2 NADH + Docosanedioicacid | cytosol | - | ALDH3A2 and ADH5 | 15716582
Fatty Acid Beta Oxidation (C10:1->C8:0), Peroxisomal | (2E)-decenoyl-CoA + CoA + H2O + NAD+ -> acetyl-CoA + H+ + NADH + octanoyl-CoA | peroxisome | - | ACAA1 and EHHADH and HSD17B4 | 20558530
Fatty Acid Beta Xoidation (C12:1->C10), Peroxisomal | (2E)-dodecenoyl-CoA + CoA + H2O + NAD+ -> acetyl-CoA + decanoyl-CoA + H+ + NADH | peroxisome | - | ACAA1 and EHHADH and HSD17B4 | 10709653, 11296696, 11330072, 16766224
Fatty Acid Alpha Oxidation (2-Hydroxyphytanoyl Coenzyme A) (NADP), Peroxisomal | 2-hydroxyphytanoyl-CoA + H2O + NADP+ -> formyl-CoA + 2 H+ + NADPH + pristanic acid | peroxisome | - | ALDH3A2 and HACL1 | 11356164, 8144536
Fatty Acid Alpha Oxidation (2-Hydroxyphytanoyl Coenzyme A) (NAD), Peroxisomal | 2-hydroxyphytanoyl-CoA + H2O + NAD+ -> formyl-CoA + 2 H+ + NADH + pristanic acid | peroxisome | - | ALDH3A2 and HACL1 | 11591435 Closed in the default model.
Fatty Acid Omega Oxidation (C16->W-Ohc16), Endoplasmatic Reticulum | H+ + NADPH + O2 + palmitate -> H2O + NADP+ + 16-hydroxyhexadecanoic acid | endoplasmic reticulum | - | CYP4F2 and CYP4F3 | 4703570, 9827430, 15060085 Closed in the default model.
Transport of W-Hydroxypalmitic Acid by Diffusion | 16-hydroxyhexadecanoic acid [endoplasmic reticulum] -> 16-hydroxyhexadecanoic acid [cytosol] | several | - | - | 10331655, 11478366 Closed in the default model.
Fatty Acid Omega Oxidation (W-Ohc16->C16Dc) | 16-hydroxyhexadecanoic acid + H2O + 2 NAD+ -> 3 H+ + 2 NADH + Hexadecanediocacid | cytosol | - | ALDH3A2 and ADH5 | 15060085, 4062873
Transport of Hexadecanedioc Acid by Diffusion | Hexadecanediocacid [cytosol] <-> Hexadecanediocacid [endoplasmic reticulum] | several | - | - | 10331655, 11478366
Fatty Acid Activation (C16Dc), Endoplasmatic Reticulum | ATP + CoA + Hexadecanediocacid -> AMP + PPi + Hexadecanedioyl Coenzyme A | endoplasmic reticulum | - | ACSL5 | 15060085, 4062873
Transport of Hexadecanedioyl Coa | Hexadecanedioyl Coenzyme A [endoplasmic reticulum] <-> Hexadecanedioyl Coenzyme A [cytosol] | several | - | DBI | 20511713, 11859412, 16908521, 8001684
Transport of Hexadecanedioyl Coa | Hexadecanedioyl Coenzyme A [endoplasmic reticulum] -> Hexadecanedioyl Coenzyme A [peroxisome] | several | - | DBI | 20511713, 11859412, 16908521, 8001684
Fatty Acid Beta Oxidation (C16Dc->C14Dc), Peroxisomal | CoA + H2O + NAD+ + O2 + Hexadecanedioyl Coenzyme A -> acetyl-CoA + H+ + H2O2 + NADH + Tetradecanedioyl Coenzyme A | peroxisome | - | ACAA1 and EHHADH and HSD17B4 and ACOX1 | 15060085, 9827430
Fatty Acid Beta Oxidation (C14Dc->C12Dc), Peroxisomal | CoA + H2O + NAD+ + O2 + Tetradecanedioyl Coenzyme A -> acetyl-CoA + H+ + H2O2 + NADH + Dodecanedioyl Coenzyme A | peroxisome | - | ACAA1 and EHHADH and HSD17B4 and ACOX1 | 15060085, 9827430, 12651823
Thioesterification of Dodecanedioyl Coenzyme A for Release into Cytosol | H2O + Dodecanedioyl Coenzyme A -> CoA + H+ + Dodecanedioic Acid | peroxisome | - | ACOT8 | 15007068, 18538142, 16141203
Transport of Dodecanedioic Acid by Diffusion | Dodecanedioic Acid [peroxisome] <-> Dodecanedioic Acid [cytosol] | several | - | - | 20086080, 16829065, 19801636, 10446294
Activation of Dodecanedioic Acid | ATP + CoA + Dodecanedioic Acid -> AMP + PPi + Dodecanedioyl Coenzyme A | cytosol | - | - | 16103133 Closed in the default model.
Fatty Acid Beta Oxidation (C12Dc->C10Dc), Peroxisomal | CoA + H2O + NAD+ + O2 + Dodecanedioyl Coenzyme A -> acetyl-CoA + H+ + H2O2 + NADH + Sebacoyl Coenzyme A | peroxisome | - | ACAA1 and EHHADH and HSD17B4 and ACOX1 | 15060085, 9827430, 20543534
Fatty Acid Beta Oxidation (C10Dc->C8Dc) | CoA + H2O + NAD+ + O2 + Sebacoyl Coenzyme A -> acetyl-CoA + H+ + H2O2 + NADH + Suberyl Coenzyme A | peroxisome | - | ACAA1 and EHHADH and HSD17B4 and ACOX1 | 15060085, 9827430
Fatty Acid Beta Oxidation (C8Dc->C6Dc), Peroxisomal | CoA + H2O + NAD+ + O2 + Suberyl Coenzyme A -> acetyl-CoA + H+ + H2O2 + NADH + Adipoyl Coenzyme A | peroxisome | - | ACAA1 and EHHADH and HSD17B4 and ACOX1 | 15060085, 9827430
Production of Adipoyl Carnitine | L-carnitine + Adipoyl Coenzyme A -> CoA + Adipoyl Carnitine | peroxisome | - | CROT | 15060085, 18264800, 20560540 Closed in the default model.
Transport of Adipoyl Carnitine into Cytosol | Adipoyl Carnitine [peroxisome] -> Adipoyl Carnitine [cytosol] | several | - | SLC25A20 | 18264800 Closed in the default model.
Thioesterification of Adipoyl Coenzyme A for Release into Cytosol | H2O + Adipoyl Coenzyme A -> CoA + H+ + Adipic Acid | peroxisome | - | ACOT8 | 15007068, 18538142, 16141203
Transport into Cytosol (Diffusion) | Adipic Acid [peroxisome] <-> Adipic Acid [cytosol] | several | - | - | 20086080, 16829065, 19801636, 10446294
Activation of Adipic Acid for Formation of Adipoyl Carnitine | ATP + CoA + Adipic Acid -> AMP + PPi + Adipoyl Coenzyme A | cytosol | - | - | 16103133 Closed in the default model.
Fatty Acid Beta Oxidation (C6Dc->C4Dc), Peroxisomal | CoA + H2O + NAD+ + O2 + Adipoyl Coenzyme A -> acetyl-CoA + H+ + H2O2 + NADH + succinyl-CoA | peroxisome | - | ACAA1 and EHHADH and HSD17B4 and ACOX1 | 15060085, 9827430 Closed in the default model.
Production of Succinyl Carnitine | L-carnitine + succinyl-CoA -> CoA + Succinyl Carnitine | peroxisome | - | CROT | 15060085, 18264800, 20560540 Closed in the default model.
Transport of Succinyl Carnitine into Cytosol | Succinyl Carnitine [peroxisome] -> Succinyl Carnitine [cytosol] | several | - | SLC25A20 | 18264800 Closed in the default model.
Thioesterification of Succinyl Coenzyme A for Release into Cytosol | H2O + succinyl-CoA -> CoA + H+ + succinate | peroxisome | - | ACOT8 or ACOT4 | 15007068, 18538142, 16141203 Closed in the default model.
Formation of 3-Hydroxy-Adipoyl Coa | H2O + O2 + Adipoyl Coenzyme A -> H2O2 + 3-Hydroxy-Adipoyl Coenzyme A | peroxisome | 1.3.3.6, 4.2.1.17 | (EHHADH and ACOX1) or (ECH1 and ACOX1) | 2739576 Closed in the default model.
Formation of 3-Hydroxy-Adipate | H2O + 3-Hydroxy-Adipoyl Coenzyme A -> CoA + H+ + 3-Hydroxy-Adipate | peroxisome | - | - | 2739576 Closed in the default model.
Thioesterification of Suberyl Coenzyme A for Release into Cytosol | H2O + Suberyl Coenzyme A -> CoA + H+ + Suberic Acid | peroxisome | - | ACOT8 | 15007068, 18538142, 16141203
Transport of Suberic Acid into Cytosol (Diffusion) | Suberic Acid [peroxisome] <-> Suberic Acid [cytosol] | several | - | - | 20086080, 16829065, 19801636, 10446294
Activation of Suberic Acid for Formation of Suberyl Carnitine | ATP + CoA + Suberic Acid -> AMP + PPi + Suberyl Coenzyme A | cytosol | - | - | 16103133 Closed in the default model.
Production of Suberyl Carnitine | L-carnitine + Suberyl Coenzyme A -> CoA + Suberyl Carnitine | peroxisome | - | CROT | 15060085, 18264800, 20560540 Closed in the default model.
Transport of Suberyl Carnitine into Cytosol | Suberyl Carnitine [peroxisome] -> Suberyl Carnitine [cytosol] | several | - | SLC25A20 | 18264800 Closed in the default model.
Formation of 3-Hydoxy-Suberyl Coa | H2O + O2 + Suberyl Coenzyme A -> H2O2 + 3-Hydoxy-Suberyl Coenzyme A | peroxisome | 1.3.3.6, 4.2.1.17 | (EHHADH and ACOX1) or (ECH1 and ACOX1) | - Closed in the default model.
Formation of 3-Hydoxy-Suberic Acid | H2O + 3-Hydoxy-Suberyl Coenzyme A -> CoA + H+ + 3-Hydoxy-Suberic Acid | peroxisome | - | - | - Closed in the default model.
Production of Sebacoyl Carnitine | L-carnitine + Sebacoyl Coenzyme A -> CoA + Sebacoyl Carnitine | peroxisome | - | CROT | 15060085, 18264800, 20560540 Closed in the default model.
Transport of Sebacoyl Carnitine into Cytosol | Sebacoyl Carnitine [peroxisome] -> Sebacoyl Carnitine [cytosol] | several | - | SLC25A20 | 18264800 Closed in the default model.
Thioesterification of Sebacoylcoa for Release into Cytosol | H2O + Sebacoyl Coenzyme A -> CoA + H+ + Sebacicacid | peroxisome | - | ACOT8 | 15007068, 18538142, 16141203 Closed in the default model.
Transport of Sebacic Acid into Cytosol (Diffusion) | Sebacicacid [peroxisome] -> Sebacicacid [cytosol] | several | - | - | 20086080, 16829065, 19801636, 10446294 Closed in the default model.
Formation of 3-Hydroxy-Sebacoyl Coa | H2O + O2 + Sebacoyl Coenzyme A -> H2O2 + 3-Hydroxy-Sebacoyl Coenzyme A | peroxisome | 1.3.3.6, 4.2.1.17 | (EHHADH and ACOX1) or (ECH1 and ACOX1) | 8295400, 14708889, 1444166 Closed in the default model.
Formation of 3-Hydroxy-Sebacic Acid | H2O + 3-Hydroxy-Sebacoyl Coenzyme A -> CoA + H+ + 3-Hydroxy-Sebacic Acid | peroxisome | - | - | 8295400, 14708889, 1444166 Closed in the default model.
Production of Dodecanedioyl Carnitine | L-carnitine + Dodecanedioyl Coenzyme A <-> CoA + Dodecanedioyl Carnitine | peroxisome | - | CROT | 15060085, 18264800, 20560540
Fatty Acid Beta Oxidation (C17->C15), Mitochondrial | CoA + FAD + H2O + heptadecanoyl-CoA + NAD+ -> acetyl-CoA + FADH2 + H+ + NADH + pentadecanoyl-CoA | mitochondria | - | ACADVL and HADHA and HADHB | 18391478
Beta Oxidation of Long Chain Fatty Acid (Odd Chain) | 6 CoA + 6 FAD + 6 H2O + 6 NAD+ + pentadecanoyl-CoA -> 6 acetyl-CoA + 6 FADH2 + 6 H+ + 6 NADH + propanoyl-CoA | mitochondria | 1.3.99.3 | ACADM or ACADS | 2565344 Closed in the default model.
Fatty Acid Beta Oxidation (C15->C13), Mitochondrial | CoA + FAD + H2O + NAD+ + pentadecanoyl-CoA -> acetyl-CoA + FADH2 + H+ + NADH + Tridecanoyl Coenzyme A | mitochondria | - | ACADVL and HADHA and HADHB | 18391478
Fatty Acid Beta Oxidation (C13->C11), Mitochondrial | CoA + FAD + H2O + NAD+ + Tridecanoyl Coenzyme A -> acetyl-CoA + FADH2 + H+ + NADH + Undecanoyl Coenzyme A | mitochondria | - | ACADVL and HADHA and HADHB | 18391478
Fatty Acid Beta Oxidation (C11->C9), Mitochondrial | CoA + FAD + H2O + NAD+ + Undecanoyl Coenzyme A -> acetyl-CoA + FADH2 + H+ + NADH + Nonanoyl Coenzyme A | mitochondria | - | ACADM and ECHS1 and HADH and ACAA2 | 18391478
Fatty Acid Beta Oxidation (C9->C7), Mitochondrial | CoA + FAD + H2O + NAD+ + Nonanoyl Coenzyme A -> acetyl-CoA + FADH2 + H+ + NADH + Heptanoyl Coenzyme A | mitochondria | - | ACADM and ECHS1 and HADH and ACAA2 | 18391478
Fatty Acid Beta Oxidation (C7->C5), Mitochondrial | CoA + FAD + H2O + NAD+ + Heptanoyl Coenzyme A -> acetyl-CoA + FADH2 + H+ + NADH + Pentanoyl Coenzyme A | mitochondria | - | ACADM and ECHS1 and HADH and ACAA2 | 18391478
Fatty Acid Beta Oxidation (C5->C3), Mitochondrial | CoA + FAD + H2O + NAD+ + Pentanoyl Coenzyme A -> acetyl-CoA + FADH2 + H+ + NADH + propanoyl-CoA | mitochondria | - | ACADS and ECHS1 and HADH and ACAA2 | 10200137
Fatty Acid Beta Oxidation (C18:2->C16:2), Mitochondrial | CoA + FAD + H2O + linoleoyl-CoA + NAD+ -> acetyl-CoA + FADH2 + H+ + NADH + 7,10-Hexadecadienoyl Coenzyme A | mitochondria | - | ACADVL and HADHA and HADHB | -
Fatty Acid Beta Oxidation (C16:2->C14:2), Mitochondrial | CoA + FAD + H2O + NAD+ + 7,10-Hexadecadienoyl Coenzyme A -> acetyl-CoA + FADH2 + H+ + NADH + 5,8-Tetradecadienoyl Coenzyme A | mitochondria | - | ACADVL and HADHA and HADHB | 20195903, 20490924, 17143551
Fatty Acid Beta Oxidation (C18:2->C18:2Oh), Mitochondrial | FAD + H2O + linoleoyl-CoA -> FADH2 + 3-Hydroxyoctadecadienoyl Coenzyme A | mitochondria | - | ACADVL and HADHA | 9510849
Transport of 3-Hydroxyoctadecadienoyl Coenzyme A from Mitochondria into Cytosol | 3-Hydroxyoctadecadienoyl Coenzyme A [mitochondria] <-> 3-Hydroxyoctadecadienoyl Coenzyme A [cytosol] | several | - | DBI | 20511713, 11859412, 16908521, 8001684
Fatty Acid Beta Oxidation (C22:5->C22:6), Mitochondrial | (4Z,7Z,10Z,13Z,16Z)-docosapentaenoyl-CoA + FAD -> FADH2 + 2,4,7,10,13,16-Docosahexenoyl Coenzyme A | mitochondria | - | ACADVL | 17374501
Fatty Acid Beta Oxidation (C22:6->C22:5), Mitochondrial | H+ + NADPH + 2,4,7,10,13,16-Docosahexenoyl Coenzyme A -> NADP+ + 3,7,10,13,16-Docosapentenoyl Coenzyme A | mitochondria | - | DECR1 | 7818482
Isomerization (C22:5), Mitochondrial | 3,7,10,13,16-Docosapentenoyl Coenzyme A -> 2,7,10,13,16-Docosapentenoyl Coenzyme A | mitochondria | - | ECI1 | 15351645
Fatty Acid Beta Oxidation (C22:5->C20:4), Mitochondrial | CoA + H2O + NAD+ + 2,7,10,13,16-Docosapentenoyl Coenzyme A -> acetyl-CoA + H+ + NADH + 5,8,11,14-Eicosatetraenoyl Coenzyme A | mitochondria | - | HADHA and HADHB | 20195903, 20490924, 17143551
Fatty Acid Beta Oxidation (C20:4->C18:4), Mitochondrial | CoA + FAD + H2O + NAD+ + 5,8,11,14-Eicosatetraenoyl Coenzyme A -> acetyl-CoA + FADH2 + H+ + NADH + 3,6,9,12-Octadecatetraenoyl Coenzyme A | mitochondria | - | ACADVL and HADHA and HADHB | 20195903, 20490924, 17143551
Isomerization of (C18:4), Mitochondrial | 3,6,9,12-Octadecatetraenoyl Coenzyme A -> 2,6,9,12-Octadecatetraenoyl Coenzyme A | mitochondria | - | ECI1 | 15351645
Fatty Acid Beta Oxidation (C18:4->C16:3), Mitochondrial | CoA + H2O + NAD+ + 2,6,9,12-Octadecatetraenoyl Coenzyme A -> acetyl-CoA + H+ + NADH + 4,7,10-Hexadecatrienoyl Coenzyme A | mitochondria | - | HADHA and HADHB | 20195903, 20490924, 17143551
Fatty Acid Beta Oxidation (C22:6->C22:7), Mitochondrial | (4Z,7Z,10Z,13Z,16Z,19Z)-docosahexaenoyl-CoA + FAD -> FADH2 + 2,4,7,10,13,16,19-Docosaheptenoyl Coenzyme A | mitochondria | - | ACADVL | 17374501
Fatty Acid Beta Oxidation (C22:7->C22:6), Mitochondrial | H+ + NADPH + 2,4,7,10,13,16,19-Docosaheptenoyl Coenzyme A -> NADP+ + 3,7,10,13,16,19-Docosahexenoyl Coenzyme A | mitochondria | - | DECR1 | 7818482
Isomerization (C22:6), Mitochondrial | 3,7,10,13,16,19-Docosahexenoyl Coenzyme A -> 2,7,10,13,16,19-Docosahexenoyl Coenzyme A | mitochondria | - | ECI1 | 15351645
Fatty Acid Beta Oxidation (C22:6->C20:5), Mitochondrial | CoA + H2O + NAD+ + 2,7,10,13,16,19-Docosahexenoyl Coenzyme A -> acetyl-CoA + H+ + NADH + 5,8,11,14,17-Eicosapentenoyl Coenzyme A | mitochondria | - | ACADVL and HADHA and HADHB | 20195903, 20490924, 17143551
Fatty Acid Beta Oxidation (C20:5->C18:5), Mitochondrial | CoA + FAD + H2O + NAD+ + 5,8,11,14,17-Eicosapentenoyl Coenzyme A -> acetyl-CoA + FADH2 + H+ + NADH + 3,6,9,12,15-Octadecapentenoyl Coenzyme A | mitochondria | - | ACADVL and HADHA and HADHB | 20195903, 20490924, 17143551
Isomerization (C18:5), Mitochondrial | 3,6,9,12,15-Octadecapentenoyl Coenzyme A -> 2,6,9,12,15-Octadecapentenoyl Coenzyme A | mitochondria | - | ECI1 | 15351645
Fatty Acid Beta Oxidation (C18:5->C16:4), Mitochondrial | CoA + H2O + NAD+ + 2,6,9,12,15-Octadecapentenoyl Coenzyme A -> acetyl-CoA + H+ + NADH + 4,7,10,13-Hexadecatetraenoyl Coenzyme A | mitochondria | - | ACADVL and HADHA and HADHB | 20195903, 20490924, 17143551
Hydrolysis of 5, 8, 11, 14, 17-Eicosapentenoylcoa to 5, 8, 11, 14, 17-Eicosapentenoic Acid | H2O + 5,8,11,14,17-Eicosapentenoyl Coenzyme A -> CoA + H+ + 5,8,11,14,17-Eicosapentenoic Acid | mitochondria | 3.1.2.2 | ACOT7 or ACOT8 or ACOT13 or ACOT2 | 11755680 Closed in the default model.
Fatty Acid Beta Oxidation (C24:1->C22:1), Peroxisomal | (15Z)-tetracosenoyl-CoA + CoA + H2O + NAD+ + O2 -> acetyl-CoA + H+ + H2O2 + NADH + 13-Docosenoyl Coenzyme A | peroxisome | - | ACAA1 and EHHADH and HSD17B4 and ACOX1 | 20626744 Closed in the default model.
Fatty Acid Beta Oxidation (C22:1->C20:1), Peroxisomal | CoA + H2O + NAD+ + O2 + 13-Docosenoyl Coenzyme A -> acetyl-CoA + H+ + H2O2 + NADH + 11-Eicosenoyl Coenzyme A | peroxisome | - | ACAA1 and EHHADH and HSD17B4 and ACOX1 | 20626744 Closed in the default model.
Fatty Acid Beta Xoidation (C20:1->C18:1), Peroxisomal | CoA + H2O + NAD+ + O2 + 11-Eicosenoyl Coenzyme A -> acetyl-CoA + H+ + H2O2 + NADH + 9-Octadecenoyl Coenzyme A | peroxisome | - | ACAA1 and EHHADH and HSD17B4 and ACOX1 | 20626744, 3821403 Closed in the default model.
Fatty Acid Beta Xoidation (C18:1->C16:1), Peroxisomal | CoA + H2O + NAD+ + O2 + 9-Octadecenoyl Coenzyme A -> acetyl-CoA + H+ + H2O2 + NADH + 7-Hexadecenoyl Coenzyme A | peroxisome | - | ACAA1 and EHHADH and HSD17B4 and ACOX1 | 10709653, 11296696, 11330072, 16766224, 3821403 Closed in the default model.
Fatty Acid Beta Xoidation (C16:1->C14:1), Peroxisomal | CoA + H2O + NAD+ + O2 + 7-Hexadecenoyl Coenzyme A -> acetyl-CoA + H+ + H2O2 + NADH + 5-Tetradecenoyl Coenzyme A | peroxisome | - | ACAA1 and EHHADH and HSD17B4 and ACOX1 | 10709653, 11296696, 11330072, 16766224 Closed in the default model.
Fatty Acid Beta Xoidation (C14:1->C12:1), Peroxisomal | CoA + H2O + NAD+ + O2 + 5-Tetradecenoyl Coenzyme A -> (3Z)-dodecenoyl-CoA + acetyl-CoA + H+ + H2O2 + NADH | peroxisome | - | ACAA1 and EHHADH and HSD17B4 and ACOX1 | 10709653, 11296696, 11330072, 16766224 Closed in the default model.
Fatty Acid Beta Oxidation (C5->C5Oh), Mitochondrial | 3-methylcrotonyl-CoA + H2O -> 3-Hydroxyisovaleryl Coenzyme A | mitochondria | - | - | 8582058
Transport of 3-Hydroxyisovalerylcoa from Mitochondria into the Cytosol | 3-Hydroxyisovaleryl Coenzyme A [mitochondria] <-> 3-Hydroxyisovaleryl Coenzyme A [cytosol] | several | - | DBI | 20511713, 11859412, 16908521, 8001684
Fatty Acid Beta Oxidation Trans (C18:2->C16:2), Mitochondrial | (6Z,9Z)-octadecadienoyl-CoA + CoA + FAD + H2O + NAD+ -> acetyl-CoA + FADH2 + H+ + NADH + Trans7,10-Hexadecadienoyl Coenzyme A | mitochondria | - | ACADVL and HADHA and HADHB | 20195903, 20490924, 17143551
Fatty Acid Beta Oxidation (C16:2->C16:2Oh), Mitochondrial | FAD + H2O + Trans7,10-Hexadecadienoyl Coenzyme A -> FADH2 + 3-Hydroxy Trans7,10-Hexadecadienoyl Coenzyme A | mitochondria | - | ACADVL and HADHA | 21281499
Transport of 3-Hydroxy Trans7, 10-Hexadecadienoylcoa from Mitochondria into Cytosol | 3-Hydroxy Trans7,10-Hexadecadienoyl Coenzyme A [mitochondria] <-> 3-Hydroxy Trans7,10-Hexadecadienoyl Coenzyme A [cytosol] | several | - | DBI | 20511713, 11859412, 16908521, 8001684
Fatty Acid Beta Oxidation Trans (C16:2->C14:2), Mitochondrial | CoA + FAD + H2O + NAD+ + Trans7,10-Hexadecadienoyl Coenzyme A -> acetyl-CoA + FADH2 + H+ + NADH + Trans5,8Tetradecadienoyl Coenzyme A | mitochondria | - | ACADVL and HADHA and HADHB | 20195903, 20490924, 17143551
Fatty Acid Beta Oxidation (C14:2->C14:2Oh), Mitochondrial | FAD + H2O + Trans5,8Tetradecadienoyl Coenzyme A -> FADH2 + 3-Hydroxy Trans5,8Tetradecadienoyl Coenzyme A | mitochondria | - | ACADVL and HADHA | 21281499
Transport of 3-Hydroxytetradeca Dienoyl Coenzyme A from Mitochondria into Cytosol | 3-Hydroxy Trans5,8Tetradecadienoyl Coenzyme A [mitochondria] <-> 3-Hydroxy Trans5,8Tetradecadienoyl Coenzyme A [cytosol] | several | - | DBI | 20511713, 11859412, 16908521, 8001684
Fatty Acid Beta Oxidation Trans (C14:2->C12:2), Mitochondrial | CoA + FAD + H2O + NAD+ + Trans5,8Tetradecadienoyl Coenzyme A -> acetyl-CoA + FADH2 + H+ + NADH + Trans3,6Dodecadienoyl Coenzyme A | mitochondria | - | ACADVL and HADHA and HADHB | 20195903, 20490924, 17143551
Isomerization Trans (C12:2), Mitochondrial | Trans3,6Dodecadienoyl Coenzyme A -> Trans2,6Dodecadienoyl Coenzyme A | mitochondria | - | ECI1 | 15351645
Fatty Acid Beta Oxidation Trans (C12:2->C10:1), Mitochondrial | CoA + H2O + NAD+ + Trans2,6Dodecadienoyl Coenzyme A -> acetyl-CoA + H+ + NADH + Trans4Decenoyl Coenzyme A | mitochondria | - | ECHS1 and HADH and ACAA2 | 20195903, 20490924, 17143551
Fatty Acid Beta Oxidation Trans (C10:1->C10:2), Mitochondrial | FAD + Trans4Decenoyl Coenzyme A -> FADH2 + Cis2Trans4Decadienoyl Coenzyme A | mitochondria | - | ACADM | 15337167
Fatty Acid Beta Oxidation Trans (C10:2->C10:1), Mitochondrial | H+ + NADPH + Cis2Trans4Decadienoyl Coenzyme A -> NADP+ + trans-3-decenoyl-CoA | mitochondria | - | DECR1 | 7818482
Hydrolysis of Trans7, 10-Hexadecadienoylcoa to 7Z, 10Z-Hexadecadienoic Acid | H2O + Trans7,10-Hexadecadienoyl Coenzyme A -> CoA + H+ + 7Z,10Z-Hexadecadienoic Acid | mitochondria | 3.1.2.2 | ACOT7 or ACOT8 or ACOT13 or ACOT2 | 11755680 Closed in the default model.
Transport of Glutaryl Coenzyme A from Mitochondria into Cytosol | glutaryl-CoA [mitochondria] <-> glutaryl-CoA [cytosol] | several | - | DBI | 20511713, 11859412, 16908521, 8001684
Transport of Isovaleryl Coenzyme A from Mitochondria into Cytosol | isovaleryl-CoA [mitochondria] -> isovaleryl-CoA [cytosol] | several | - | DBI | 20511713, 11859412, 16908521, 8001684
Uptake of Vaccenic Acid | ATP [cytosol] + cis-vaccenic acid [extracellular] + CoA [cytosol] -> AMP [cytosol] + PPi [cytosol] + 11-Octadecenoyl Coenzyme A [cytosol] | several | - | SLC27A5 or SLC27A6 or SLC27A1 or SLC27A2 or SLC27A3 or SLC27A4 | 16868315, 17901542, 16357361, 17495600 Closed in the default model.
Transport of 3-Hydroxy-Octadecenoyl Carnitine into Extra Cellular Space | 3-Hydroxy-Octadecenoyl Carnitine [cytosol] -> 3-Hydroxy-Octadecenoyl Carnitine [extracellular] | several | - | - | 19720082 Closed in the default model.
Activation of Succinate | ATP + CoA + succinate -> AMP + PPi + succinyl-CoA | cytosol | - | - | 16103133
Transport of Myristoyl Carnitine into Extra Cellular Space | tetradecenoylcarnitine(5) [cytosol] -> tetradecenoylcarnitine(5) [extracellular] | several | - | - | 19720082 Closed in the default model.
Transport of Tetradecenoyl Carnitine into Extra Cellular Space | Tetradecenoyl Carnitine [cytosol] -> Tetradecenoyl Carnitine [extracellular] | several | - | - | 19720082 Closed in the default model.
Acylcoa Hydrolase, Cis, Cis-11, 14-Eicosadienoyl Coenzyme A | (11Z,14Z)-eicosadienoyl-CoA + H2O -> CoA + H+ + Cis,Cis-11,14-Eicosadienoic Acid | cytosol | 3.1.2.2 | - | -
Acylcoa Hydrolase, Cytosolic | H2O + hexanoyl-CoA -> CoA + H+ + Hexanoate (N-C6:0) | cytosol | 3.1.2.2 | - | - Closed in the default model.
Hydrolysis of Tetradecadienoyl Coenzyme A to Cis-5, 8-Tetradecadienoic Acid | H2O + Tetradecadienoyl Coenzyme A -> CoA + H+ + Cia-5,8, Tetradecadienoic Acid | cytosol | 3.1.2.2 | - | - Closed in the default model.
Hydrolysis of Fatty Acyl Coenzyme A (14:1) | H2O + Tetradecenoyl Coenzyme A (N-C14:1) -> (9E)-tetradecenoic acid + CoA + H+ | cytosol | - | ACOT1 | - Closed in the default model.
Formation of Hexanoic Acid | H2O + hexanoyl-CoA -> CoA + H+ + hexanoic acid | cytosol | - | - | 8371066 Closed in the default model.
Formation of 5-Hydroxy-Hexanoate | H+ + hexanoic acid + NADPH + O2 -> H2O + NADP+ + 5-Hydroxyhexanoic Acid | cytosol | - | - | 8371066 Closed in the default model.
Formation of 7-Hydroxy-Octanoate | H+ + NADPH + O2 + octanoic acid -> H2O + NADP+ + 7-Hydroxy-Octanoate | cytosol | - | - | 8799296, 2094705 Closed in the default model.
Formation of Ethylmalonyl Coa | butyryl-CoA + CO2 -> H+ + Ethylmalonyl Coenzyme A | cytosol | - | - | 500826, 8283379, 22133302, 8725270 Closed in the default model.
Formation of Ethylmalonic Acid | H2O + Ethylmalonyl Coenzyme A -> CoA + H+ + Ethylmalonic Acid | cytosol | - | - | 500826, 8283379, 22133302, 8725270 Closed in the default model.
Formation of Methyl-Succinyl Coa | Ethylmalonyl Coenzyme A -> Methyl-Succinyl Coenzyme A | cytosol | 1.1.1.27 | - | 8799296, 2094705 Closed in the default model.
Formation of Methyl-Succinate | H2O + Methyl-Succinyl Coenzyme A -> CoA + H+ + Methyl-Succinate | cytosol | - | - | 8799296, 2094705 Closed in the default model.
Dehydrogenation of Heptadecanoyl Coa | FAD + heptadecanoyl-CoA -> FADH2 + Trans-Delta-2-Heptadecanoyl Coenzyme A | mitochondria | 1.3.8.8 | ACADL | - Closed in the default model.
Hydrolysis of Heptadecenoyl Coa | H2O + Trans-Delta-2-Heptadecanoyl Coenzyme A -> CoA + H+ + Trans-Delta-2-Heptadecanoic Acid | mitochondria | 3.1.2.2 | ACOT7 or ACOT8 or ACOT13 or ACOT2 | 11755680 Closed in the default model.
Hydrolysis of Trans, Cis, Cis-2, 11, 14-Eicosatrienoyl Coenzyme A to Trans, Cis, Cis-2, 11, 14-Eicosatrienoic Acid | H2O + trans,cis,cis-2,11,14-eicosatrienoyl-CoA -> CoA + H+ + Trans,Cis,Cis-2,11,14-Eicosatrienoic Acid | cytosol | 3.1.2.2 | ACOT7 or ACOT13 or ACOT11 or ACOT1 | 11755680 Closed in the default model.
Electron Transfer Flavoprotein | FADH2 + Electron Transfer Flavoprotein Oxidized -> FAD + Electron Transfer Flavoprotein Reduced | mitochondria | - | ETFB and ETFA | 3170610, 7601336
Electron Transfer Flavoprotein-Ubiquinone Oxidoreductase | ubiquinone + Electron Transfer Flavoprotein Reduced -> ubiquinol + Electron Transfer Flavoprotein Oxidized | mitochondria | 1.5.5.1 | ETFDH | 10444348, 12049629
Peroxisomal Acyl Coenzyme A Thioesterase | H2O + phytanoyl-CoA -> CoA + H+ + Phytanate | peroxisome | - | ACOT2 | 10944470 Closed in the default model.
Fatty Acid Activation (C16Br), Peroxisomal | ATP + CoA + Phytanate -> AMP + phytanoyl-CoA + PPi | peroxisome | - | SLC27A2 | 11591435 Closed in the default model.
Boundary reactions, extracellular, both ways: Cis,Cis-11,14-Eicosadienoic Acid.

Subsystem: Fatty acid oxidation